AGORA2 Gordonia terrae C 6: Phenylalanine metabolism
Organism: Gordonia terrae C 6
15 reactions and 21 genes.
Reactions are grouped by the subsystem they have in other AGORA2 strains.

reaction | equation | compartment | EC | gene rule | PMID
3-deoxy-D-arabino-heptulosonate 7-phosphate synthetase | D-Erythrose 4-phosphate + H2O + Phosphoenolpyruvate => 2-Dehydro-3-deoxy-D-arabino-heptonate 7-phosphate + phosphate | cytoplasm | 4.1.2.15 | g.31992.CDS.1759 and g.31992.CDS.3942 | -
3-dehydroquinate synthase | 2-Dehydro-3-deoxy-D-arabino-heptonate 7-phosphate => 3-Dehydroquinate + phosphate | cytoplasm | 4.2.3.4 | g.31992.CDS.557 | -
3-dehydroquinate dehydratase, irreversible | 3-Dehydroquinate => 3-Dehydroshikimate + H2O | cytoplasm | 4.2.1.10 | g.31992.CDS.2653 | -
shikimate dehydrogenase | 3-Dehydroshikimate + H+ + NADPH <=> NADP+ + Shikimate | cytoplasm | 1.1.1.25 | g.31992.CDS.315 or g.31992.CDS.447 | -
shikimate kinase | ATP + Shikimate => ADP + H+ + Shikimate 5-phosphate | cytoplasm | 2.7.1.71 | 1316928.3.488_1.peg | -
3-phosphoshikimate 1-carboxyvinyltransferase | Phosphoenolpyruvate + Shikimate 5-phosphate <=> 5-O-(1-Carboxyvinyl)-3-phosphoshikimate + phosphate | cytoplasm | 2.5.1.19 | 1316928.3.4304_6.peg | -
chorismate synthase | 5-O-(1-Carboxyvinyl)-3-phosphoshikimate => chorismate + phosphate | cytoplasm | 4.2.3.5 | 1316928.3.487_9.peg | -
chorismate mutase | chorismate => Prephenate | cytoplasm | 5.4.99.5 | 1316928.3.3231_10.peg | -
L-arogenate:2-oxoglutarate aminotransferase | L-Arogenate + Oxaloacetate <=> L-aspartate + Prephenate | cytoplasm | 2.6.1.57 | 1316928.3.1371_21.peg or 1316928.3.1899_20.peg or 1316928.3.2853_17.peg or 1316928.3.3347_21.peg or 1316928.3.3809_21.peg or 1316928.3.558_17.peg | -
prephenate dehydratase | H+ + Prephenate => CO2 + H2O + keto-phenylpyruvate | cytoplasm | 4.2.1.51 | 1316928.3.3608_13.peg | -
Phenylalanine Transaminase | 2-Oxoglutarate + L-phenylalanine <=> L-glutamate + keto-phenylpyruvate | cytoplasm | 2.6.1.1, 2.6.1.42, 2.6.1.5, 2.6.1.57, 2.6.1.58, 2.6.1.9 | 1316928.3.1371_21.peg or 1316928.3.1899_20.peg or 1316928.3.2853_17.peg or 1316928.3.3347_21.peg or 1316928.3.3809_21.peg or 1316928.3.558_17.peg | -
Phenylpyruvate:Oxygen Oxidoreductase (Hydroxylating, Decarboxylating) | O2 + keto-phenylpyruvate => 2-Hydroxyphenylacetate + CO2 | cytoplasm | 1.13.11.27 | g.31992.CDS.810 or g.31992.CDS.810 | -
2-oxopent-4-enoate hydratase | H2O + 2-Oxopent-4-enoate => 4-Hydroxy-2-oxopentanoate | cytoplasm | 4.2.1.80 | g.31992.CDS.1012 | -
4-hydroxy-2-oxopentanoate aldolase | 4-Hydroxy-2-oxopentanoate => Acetaldehyde + Pyruvate | cytoplasm | 4.1.3.39 | g.31992.CDS.1354 or g.31992.CDS.1354 | -
L-Phenylalanine Carboxy-Lyase | H+ + L-phenylalanine => CO2 + 2-phenylethanamine | cytoplasm | 4.1.1.28, 4.1.1.53 | g.31992.CDS.681 | -